A KEGG organism pathway
Organism: Sphingorhabdus sp. SMR4y (Prokaryotes > Bacteria > Alphaproteobacteria > Sphingorhabdus)
Derived from the reference map by orthology, which does not show that the pathway is active here.

[Reactions]
Androstenedione => Androsta-1,4-diene-3,17-dione. Androstenedione + Acceptor <=> Androsta-1,4-diene-3,17-dione + Reduced acceptor (R09884, EC 1.3.99.4). Catalysed by 3-oxosteroid 1-dehydrogenase: kstD (SPHFLASMR4Y_02381).
3-[(3aS,4S,5R,7aS)-5-Hydroxy-7a-methyl-1-oxooctahydro-1H-inden-4-yl]-3-oxopropanoyl-CoA => Acetyl-CoA + (3aS,4S,5R,7aS)-5-Hydroxy-7a-methyl-1-oxooctahydro-1H-indene-4-carboxyl-CoA. 3-[(3aS,4S,5R,7aS)-5-Hydroxy-7a-methyl-1-oxooctahydro-1H-inden-4-yl]-3-oxopropanoyl-CoA + CoA <=> (3aS,4S,5R,7aS)-5-Hydroxy-7a-methyl-1-oxooctahydro-1H-indene-4-carboxyl-CoA + Acetyl-CoA (R13479, EC 2.3.1.16). Catalysed by acetyl-CoA acyltransferase: fadA (SPHFLASMR4Y_00791), fadA (SPHFLASMR4Y_02675), fadA (SPHFLASMR4Y_02770).
9-Carboxy-6-methyl-3,7-dioxononanoyl-CoA => Acetyl-CoA + 7-Carboxy-4-methyl-5-oxoheptanoyl-CoA. 9-Carboxy-6-methyl-3,7-dioxononanoyl-CoA + CoA <=> 7-Carboxy-4-methyl-5-oxoheptanoyl-CoA + Acetyl-CoA (R13483, EC 2.3.1.16). Catalysed by acetyl-CoA acyltransferase: fadA.
Delta4-Dafachronic acid => (25S)-3-Oxocholest-4-en-26-oyl-CoA. ATP + Delta4-Dafachronic acid + CoA <=> AMP + Diphosphate + (25S)-3-Oxocholest-4-en-26-oyl-CoA (R10770, EC 6.2.1.42). Catalysed by 3-oxocholest-4-en-26-oate---CoA ligase: prpE (SPHFLASMR4Y_00423), prpE (SPHFLASMR4Y_02314).
(25R)-3-Oxocholest-4-en-26-oate => (25R)-3-Oxocholest-4-en-26-oyl-CoA. (25R)-3-Oxocholest-4-en-26-oate + ATP + CoA <=> (25R)-3-Oxocholest-4-en-26-oyl-CoA + AMP + Diphosphate (R13461, EC 6.2.1.42). Catalysed by 3-oxocholest-4-en-26-oate---CoA ligase: prpE.
(25R)-3-Oxocholest-4-en-26-oyl-CoA <=> (25S)-3-Oxocholest-4-en-26-oyl-CoA (R13462, EC 5.1.99.4). Catalysed by alpha-methylacyl-CoA racemase: uctC (SPHFLASMR4Y_00346), yfdE (SPHFLASMR4Y_03013).
Testosterone => Androstenedione. Testosterone + NAD+ <=> Androstenedione + NADH + H+ (R01836, EC 1.1.1.51). Catalysed by 3(or 17)beta-hydroxysteroid dehydrogenase: benD (SPHFLASMR4Y_01334), benD (SPHFLASMR4Y_01377), benD (SPHFLASMR4Y_01932), benD (SPHFLASMR4Y_01938).
Testosterone => Androstenedione. Testosterone + NADP+ <=> Androstenedione + NADPH + H+ (R01838, EC 1.1.1.51). Catalysed by 3(or 17)beta-hydroxysteroid dehydrogenase: benD.
2-Hydroxy-cis-hex-2,4-dienoate => 4-Hydroxy-2-oxohexanoic acid. 2-Hydroxy-cis-hex-2,4-dienoate + H2O <=> 4-Hydroxy-2-oxohexanoic acid (R05864, EC 4.2.1.132). Catalysed by 2-oxopent-4-enoate/cis-2-oxohex-4-enoate hydratase: tesE (SPHFLASMR4Y_02368).
4-Hydroxy-2-oxohexanoic acid => Pyruvate + Propanal. Propanal + Pyruvate <=> 4-Hydroxy-2-oxohexanoic acid (R05298, EC 4.1.3.43). Catalysed by 4-hydroxy-2-oxovalerate/4-hydroxy-2-oxohexanoate aldolase: bphI (SPHFLASMR4Y_02366).
Propanal <=> Propanoyl-CoA. Propanal + NAD+ + CoA <=> Propanoyl-CoA + NADH + H+ (R09097, EC 1.2.1.87). Catalysed by acetaldehyde/propanal dehydrogenase: bphJ (SPHFLASMR4Y_02367).
Epiandrosterone => 5alpha-Androstane-3,17-dione. Epiandrosterone + NAD+ <=> 5alpha-Androstane-3,17-dione + NADH + H+ (R09956, EC 1.1.1.51). Catalysed by 3(or 17)beta-hydroxysteroid dehydrogenase: benD.
Dehydroepiandrosterone => 5-Androstene-3,17-dione. Dehydroepiandrosterone + NAD+ <=> 5-Androstene-3,17-dione + NADH + H+ (R09957, EC 1.1.1.51). Catalysed by 3(or 17)beta-hydroxysteroid dehydrogenase: benD.
5-Androstene-3,17-dione <=> Androstenedione (R09955, EC 5.3.3.1). Catalysed by steroid Delta-isomerase: ksi (SPHFLASMR4Y_01939).
3,24-Dioxocholest-4-en-26-oyl-CoA => Propanoyl-CoA + 3-Oxochol-4-en-24-oyl-CoA. 3,24-Dioxocholest-4-en-26-oyl-CoA + CoA <=> 3-Oxochol-4-en-24-oyl-CoA + Propanoyl-CoA (R13467, EC 2.3.1.16). Catalysed by acetyl-CoA acyltransferase: fadA.
3,22-Dioxochol-4-en-24-oyl-CoA => Acetyl-CoA + 3-Oxopregnene-20-carboxyl-CoA. 3,22-Dioxochol-4-en-24-oyl-CoA + CoA <=> 3-Oxopregnene-20-carboxyl-CoA + Acetyl-CoA (R13471, EC 2.3.1.16). Catalysed by acetyl-CoA acyltransferase: fadA.

Name of this pathway: Steroid degradation - Sphingorhabdus sp. SMR4y
KEGG pathway sfla00984
Class: Metabolism > Xenobiotics biodegradation and metabolism
